A KEGG organism pathway
Organism: Bordetella pertussis Tohama I (Prokaryotes > Bacteria > Betaproteobacteria > Bordetella)
Derived from the reference map by orthology, which does not show that the pathway is active here.

## Reaction sequence 1
1) Acetyl-[acyl-carrier protein] + Malonyl-[acyl-carrier protein] => Acetoacetyl-[acp]. Acetyl-[acyl-carrier protein] + Malonyl-[acyl-carrier protein] <=> Acetoacetyl-[acp] + CO2 + Acyl-carrier protein (R04355, EC 2.3.1.179). Catalysed by 3-oxoacyl-[acyl-carrier-protein] synthase II: fabF (BP2439).
2) Acetoacetyl-[acp] <=> (3R)-3-Hydroxybutanoyl-[acyl-carrier protein]. (3R)-3-Hydroxybutanoyl-[acyl-carrier protein] + NADP+ <=> Acetoacetyl-[acp] + NADPH + H+ (R04533, EC 1.1.1.100). Catalysed by 3-oxoacyl-[acyl-carrier protein] reductase: BP3010, BP0813, BP1668, fabG (BP1128), fabG (BP1672), fabG (BP1785), fabG (BP2441), fabG (BP2554), BP0466, BP0859, BP0772, BP2841.
3) (3R)-3-Hydroxybutanoyl-[acyl-carrier protein] <=> But-2-enoyl-[acyl-carrier protein]. (3R)-3-Hydroxybutanoyl-[acyl-carrier protein] <=> But-2-enoyl-[acyl-carrier protein] + H2O (R04428, EC 4.2.1.59). Catalysed by 3-hydroxyacyl-[acyl-carrier-protein] dehydratase: fabZ (BP1430).
4) But-2-enoyl-[acyl-carrier protein] <=> Butyryl-[acp]. Butyryl-[acp] + NAD+ <=> But-2-enoyl-[acyl-carrier protein] + NADH + H+ (R04429, EC 1.3.1.9). Catalysed by enoyl-[acyl-carrier protein] reductase I: fabI (BP3215), fabI (BP1002). Alternatively: Butyryl-[acp] + NADP+ <=> But-2-enoyl-[acyl-carrier protein] + NADPH + H+ (R04430, EC 1.3.1.10). Catalysed by enoyl-[acyl-carrier protein] reductase I: fabI.
5) Butyryl-[acp] + Malonyl-[acyl-carrier protein] => 3-Oxohexanoyl-[acp]. Butyryl-[acp] + Malonyl-[acyl-carrier protein] <=> 3-Oxohexanoyl-[acp] + CO2 + Acyl-carrier protein (R04952, EC 2.3.1.179). Catalysed by 3-oxoacyl-[acyl-carrier-protein] synthase II: fabF.
6) 3-Oxohexanoyl-[acp] <=> (3R)-3-Hydroxyhexanoyl-[acyl-carrier protein]. (3R)-3-Hydroxyhexanoyl-[acyl-carrier protein] + NADP+ <=> 3-Oxohexanoyl-[acp] + NADPH + H+ (R04953, EC 1.1.1.100). Catalysed by 3-oxoacyl-[acyl-carrier protein] reductase: BP3010, BP0813, BP1668, fabG, BP0466, BP0859, BP0772, BP2841.
7) (3R)-3-Hydroxyhexanoyl-[acyl-carrier protein] <=> trans-Hex-2-enoyl-[acp]. (3R)-3-Hydroxyhexanoyl-[acyl-carrier protein] <=> trans-Hex-2-enoyl-[acp] + H2O (R04954, EC 4.2.1.59). Catalysed by 3-hydroxyacyl-[acyl-carrier-protein] dehydratase: fabZ.
8) trans-Hex-2-enoyl-[acp] <=> Hexanoyl-[acp]. Hexanoyl-[acp] + NAD+ <=> trans-Hex-2-enoyl-[acp] + NADH + H+ (R04955, EC 1.3.1.9). Catalysed by enoyl-[acyl-carrier protein] reductase I: fabI. Alternatively: Hexanoyl-[acp] + NADP+ <=> trans-Hex-2-enoyl-[acp] + NADPH + H+ (R04956, EC 1.3.1.10). Catalysed by enoyl-[acyl-carrier protein] reductase I: fabI.
9) Hexanoyl-[acp] + Malonyl-[acyl-carrier protein] => 3-Oxooctanoyl-[acp]. Hexanoyl-[acp] + Malonyl-[acyl-carrier protein] <=> 3-Oxooctanoyl-[acp] + CO2 + Acyl-carrier protein (R04957, EC 2.3.1.179). Catalysed by 3-oxoacyl-[acyl-carrier-protein] synthase II: fabF.
10) 3-Oxooctanoyl-[acp] <=> (3R)-3-Hydroxyoctanoyl-[acyl-carrier protein]. (3R)-3-Hydroxyoctanoyl-[acyl-carrier protein] + NADP+ <=> 3-Oxooctanoyl-[acp] + NADPH + H+ (R04536, EC 1.1.1.100). Catalysed by 3-oxoacyl-[acyl-carrier protein] reductase: BP3010, BP0813, BP1668, fabG, BP0466, BP0859, BP0772, BP2841.
11) (3R)-3-Hydroxyoctanoyl-[acyl-carrier protein] <=> trans-Oct-2-enoyl-[acp]. (3R)-3-Hydroxyoctanoyl-[acyl-carrier protein] <=> trans-Oct-2-enoyl-[acp] + H2O (R04537, EC 4.2.1.59). Catalysed by 3-hydroxyacyl-[acyl-carrier-protein] dehydratase: fabZ.
12) trans-Oct-2-enoyl-[acp] <=> Octanoyl-[acp]. Octanoyl-[acp] + NAD+ <=> trans-Oct-2-enoyl-[acp] + NADH + H+ (R04958, EC 1.3.1.9). Catalysed by enoyl-[acyl-carrier protein] reductase I: fabI. Alternatively: Octanoyl-[acp] + NADP+ <=> trans-Oct-2-enoyl-[acp] + NADPH + H+ (R04959, EC 1.3.1.10). Catalysed by enoyl-[acyl-carrier protein] reductase I: fabI.
13) Octanoyl-[acp] + Malonyl-[acyl-carrier protein] => 3-Oxodecanoyl-[acp]. Octanoyl-[acp] + Malonyl-[acyl-carrier protein] <=> 3-Oxodecanoyl-[acp] + CO2 + Acyl-carrier protein (R04960, EC 2.3.1.179). Catalysed by 3-oxoacyl-[acyl-carrier-protein] synthase II: fabF.
14) 3-Oxodecanoyl-[acp] <=> (3R)-3-Hydroxydecanoyl-[acyl-carrier protein]. (3R)-3-Hydroxydecanoyl-[acyl-carrier protein] + NADP+ <=> 3-Oxodecanoyl-[acp] + NADPH (R04534, EC 1.1.1.100). Catalysed by 3-oxoacyl-[acyl-carrier protein] reductase: BP3010, BP0813, BP1668, fabG, BP0466, BP0859, BP0772, BP2841.
15) (3R)-3-Hydroxydecanoyl-[acyl-carrier protein] <=> trans-Dec-2-enoyl-[acp]. (3R)-3-Hydroxydecanoyl-[acyl-carrier protein] <=> trans-Dec-2-enoyl-[acp] + H2O (R04535, EC 4.2.1.59). Catalysed by 3-hydroxyacyl-[acyl-carrier-protein] dehydratase: fabZ.
16) trans-Dec-2-enoyl-[acp] <=> Decanoyl-[acp]. Decanoyl-[acp] + NAD+ <=> trans-Dec-2-enoyl-[acp] + NADH + H+ (R04961, EC 1.3.1.9). Catalysed by enoyl-[acyl-carrier protein] reductase I: fabI. Alternatively: Decanoyl-[acp] + NADP+ <=> trans-Dec-2-enoyl-[acp] + NADPH + H+ (R04962, EC 1.3.1.10). Catalysed by enoyl-[acyl-carrier protein] reductase I: fabI.
17) Decanoyl-[acp] + Malonyl-[acyl-carrier protein] => 3-Oxododecanoyl-[acp]. Decanoyl-[acp] + Malonyl-[acyl-carrier protein] <=> 3-Oxododecanoyl-[acp] + CO2 + Acyl-carrier protein (R04963, EC 2.3.1.179). Catalysed by 3-oxoacyl-[acyl-carrier-protein] synthase II: fabF.
18) 3-Oxododecanoyl-[acp] <=> (3R)-3-Hydroxydodecanoyl-[acyl-carrier protein]. (3R)-3-Hydroxydodecanoyl-[acyl-carrier protein] + NADP+ <=> 3-Oxododecanoyl-[acp] + NADPH + H+ (R04964, EC 1.1.1.100). Catalysed by 3-oxoacyl-[acyl-carrier protein] reductase: BP3010, BP0813, BP1668, fabG, BP0466, BP0859, BP0772, BP2841.
19) (3R)-3-Hydroxydodecanoyl-[acyl-carrier protein] <=> trans-Dodec-2-enoyl-[acp]. (3R)-3-Hydroxydodecanoyl-[acyl-carrier protein] <=> trans-Dodec-2-enoyl-[acp] + H2O (R04965, EC 4.2.1.59). Catalysed by 3-hydroxyacyl-[acyl-carrier-protein] dehydratase: fabZ.
20) trans-Dodec-2-enoyl-[acp] <=> Dodecanoyl-[acyl-carrier protein]. Dodecanoyl-[acyl-carrier protein] + NAD+ <=> trans-Dodec-2-enoyl-[acp] + NADH + H+ (R04724, EC 1.3.1.9). Catalysed by enoyl-[acyl-carrier protein] reductase I: fabI. Alternatively: Dodecanoyl-[acyl-carrier protein] + NADP+ <=> trans-Dodec-2-enoyl-[acp] + NADPH + H+ (R04725, EC 1.3.1.10). Catalysed by enoyl-[acyl-carrier protein] reductase I: fabI.
21) Dodecanoyl-[acyl-carrier protein] + Malonyl-[acyl-carrier protein] => 3-Oxotetradecanoyl-[acp]. Dodecanoyl-[acyl-carrier protein] + Malonyl-[acyl-carrier protein] <=> 3-Oxotetradecanoyl-[acp] + CO2 + Acyl-carrier protein (R04726, EC 2.3.1.179). Catalysed by 3-oxoacyl-[acyl-carrier-protein] synthase II: fabF.
22) 3-Oxotetradecanoyl-[acp] <=> (3R)-3-Hydroxytetradecanoyl-[acyl-carrier protein]. (3R)-3-Hydroxytetradecanoyl-[acyl-carrier protein] + NADP+ <=> 3-Oxotetradecanoyl-[acp] + NADPH + H+ (R04566, EC 1.1.1.100). Catalysed by 3-oxoacyl-[acyl-carrier protein] reductase: BP3010, BP0813, BP1668, fabG, BP0466, BP0859, BP0772, BP2841.
23) (3R)-3-Hydroxytetradecanoyl-[acyl-carrier protein] <=> trans-Tetradec-2-enoyl-[acp]. (3R)-3-Hydroxytetradecanoyl-[acyl-carrier protein] <=> trans-Tetradec-2-enoyl-[acp] + H2O (R04568, EC 4.2.1.59). Catalysed by 3-hydroxyacyl-[acyl-carrier-protein] dehydratase: fabZ.
24) trans-Tetradec-2-enoyl-[acp] <=> Tetradecanoyl-[acp]. Tetradecanoyl-[acp] + NAD+ <=> trans-Tetradec-2-enoyl-[acp] + NADH + H+ (R04966, EC 1.3.1.9). Catalysed by enoyl-[acyl-carrier protein] reductase I: fabI. Alternatively: Tetradecanoyl-[acp] + NADP+ <=> trans-Tetradec-2-enoyl-[acp] + NADPH + H+ (R04967, EC 1.3.1.10). Catalysed by enoyl-[acyl-carrier protein] reductase I: fabI.
25) Tetradecanoyl-[acp] + Malonyl-[acyl-carrier protein] => 3-Oxohexadecanoyl-[acp]. Tetradecanoyl-[acp] + Malonyl-[acyl-carrier protein] <=> 3-Oxohexadecanoyl-[acp] + CO2 + Acyl-carrier protein (R04968, EC 2.3.1.179). Catalysed by 3-oxoacyl-[acyl-carrier-protein] synthase II: fabF.
26) 3-Oxohexadecanoyl-[acp] <=> (3R)-3-Hydroxypalmitoyl-[acyl-carrier protein]. (3R)-3-Hydroxypalmitoyl-[acyl-carrier protein] + NADP+ <=> 3-Oxohexadecanoyl-[acp] + NADPH + H+ (R04543, EC 1.1.1.100). Catalysed by 3-oxoacyl-[acyl-carrier protein] reductase: BP3010, BP0813, BP1668, fabG, BP0466, BP0859, BP0772, BP2841.
27) (3R)-3-Hydroxypalmitoyl-[acyl-carrier protein] <=> trans-Hexadec-2-enoyl-[acp]. (3R)-3-Hydroxypalmitoyl-[acyl-carrier protein] <=> trans-Hexadec-2-enoyl-[acp] + H2O (R04544, EC 4.2.1.59). Catalysed by 3-hydroxyacyl-[acyl-carrier-protein] dehydratase: fabZ.
28) trans-Hexadec-2-enoyl-[acp] <=> Hexadecanoyl-[acp]. Hexadecanoyl-[acp] + NAD+ <=> trans-Hexadec-2-enoyl-[acp] + NADH + H+ (R04969, EC 1.3.1.9). Catalysed by enoyl-[acyl-carrier protein] reductase I: fabI. Alternatively: Hexadecanoyl-[acp] + NADP+ <=> trans-Hexadec-2-enoyl-[acp] + NADPH + H+ (R04970, EC 1.3.1.10). Catalysed by enoyl-[acyl-carrier protein] reductase I: fabI.

## Reaction sequence 2 (genes listed for only part of it)
1) Acetyl-CoA <=> Malonyl-CoA. ATP + Acetyl-CoA + HCO3- <=> ADP + Orthophosphate + Malonyl-CoA (R00742, EC 6.4.1.2). Catalysed by acetyl-CoA carboxylase, biotin carboxylase subunit: fabG (BP2996), accC (BP0889); acetyl-CoA carboxylase carboxyl transferase subunit alpha: accA (BP1910); acetyl-CoA carboxylase carboxyl transferase subunit beta: accD (BP3591); acetyl-CoA carboxylase biotin carboxyl carrier protein: fabE (BP2997), BP0883.
2) Malonyl-CoA => Malonyl-[acyl-carrier protein]. Malonyl-CoA + Acyl-carrier protein <=> CoA + Malonyl-[acyl-carrier protein] (R01626, EC 2.3.1.39). Catalysed by [acyl-carrier-protein] S-malonyltransferase: fabD (BP2442).
3) From the substrate of step 1: Acetyl-CoA => Acetyl-[acyl-carrier protein]. Reaction R01624. No gene is listed for this step.
4) Acetyl-[acyl-carrier protein] + Malonyl-[acyl-carrier protein] => Acetoacetyl-[acp]. Reaction R04355 (fabF), as in step 1 of reaction sequence 1.
* Alternative to steps 3-4: Acetyl-CoA + Malonyl-[acyl-carrier protein] => Acetoacetyl-[acp]. Acetyl-CoA + Malonyl-[acyl-carrier protein] <=> Acetoacetyl-[acp] + CoA + CO2 (R10707, EC 2.3.1.180). Catalysed by 3-oxoacyl-[acyl-carrier-protein] synthase III: fabH (BP2443).

## Further reactions
* Hexadecanoic acid => Palmitoyl-CoA. ATP + Hexadecanoic acid + CoA <=> AMP + Palmitoyl-CoA + Diphosphate (R01280, EC 6.2.1.3). Catalysed by long-chain-fatty-acid---CoA ligase: BP1099, BP0532, fadD (BP2811).
* Acyl-[acyl-carrier protein] + Malonyl-[acyl-carrier protein] => 3-Oxoacyl-[acyl-carrier protein]. Acyl-[acyl-carrier protein] + Malonyl-[acyl-carrier protein] <=> 3-Oxoacyl-[acyl-carrier protein] + CO2 + Acyl-carrier protein (R02768, EC 2.3.1.179). Catalysed by 3-oxoacyl-[acyl-carrier-protein] synthase II: fabF.
* 3-Oxoacyl-[acyl-carrier protein] <=> (3R)-3-Hydroxyacyl-[acyl-carrier protein]. (3R)-3-Hydroxyacyl-[acyl-carrier protein] + NADP+ <=> 3-Oxoacyl-[acyl-carrier protein] + NADPH + H+ (R02767, EC 1.1.1.100). Catalysed by 3-oxoacyl-[acyl-carrier protein] reductase: BP3010, BP0813, BP1668, fabG, BP0466, BP0859, BP0772, BP2841.
* (3R)-3-Hydroxyacyl-[acyl-carrier protein] <=> trans-2,3-Dehydroacyl-[acyl-carrier protein]. (3R)-3-Hydroxyacyl-[acyl-carrier protein] <=> trans-2,3-Dehydroacyl-[acyl-carrier protein] + H2O (R10208, EC 4.2.1.59). Catalysed by 3-hydroxyacyl-[acyl-carrier-protein] dehydratase: fabZ.
* trans-2,3-Dehydroacyl-[acyl-carrier protein] <=> Acyl-[acyl-carrier protein]. Acyl-[acyl-carrier protein] + NAD+ <=> trans-2,3-Dehydroacyl-[acyl-carrier protein] + NADH + H+ (R01403, EC 1.3.1.9). Catalysed by enoyl-[acyl-carrier protein] reductase I: fabI.
* trans-2,3-Dehydroacyl-[acyl-carrier protein] <=> Acyl-[acyl-carrier protein]. Acyl-[acyl-carrier protein] + NADP+ <=> trans-2,3-Dehydroacyl-[acyl-carrier protein] + NADPH + H+ (R01404, EC 1.3.1.10). Catalysed by enoyl-[acyl-carrier protein] reductase I: fabI.
* Hexadecanoyl-[acp] + Malonyl-[acyl-carrier protein] => 3-Oxostearoyl-[acp]. Hexadecanoyl-[acp] + Malonyl-[acyl-carrier protein] <=> 3-Oxostearoyl-[acp] + Acyl-carrier protein + CO2 (R07762, EC 2.3.1.179). Catalysed by 3-oxoacyl-[acyl-carrier-protein] synthase II: fabF.
* 3-Oxostearoyl-[acp] <=> (3R)-3-Hydroxyoctadecanoyl-[acyl-carrier protein]. 3-Oxostearoyl-[acp] + NADPH + H+ <=> (3R)-3-Hydroxyoctadecanoyl-[acyl-carrier protein] + NADP+ (R07763, EC 1.1.1.100). Catalysed by 3-oxoacyl-[acyl-carrier protein] reductase: BP3010, BP0813, BP1668, fabG, BP0466, BP0859, BP0772, BP2841.
* (3R)-3-Hydroxyoctadecanoyl-[acyl-carrier protein] <=> (2E)-Octadecenoyl-[acp]. (3R)-3-Hydroxyoctadecanoyl-[acyl-carrier protein] <=> (2E)-Octadecenoyl-[acp] + H2O (R07764, EC 2.3.1.-, 4.2.1.-). Catalysed by 3-hydroxyacyl-[acyl-carrier-protein] dehydratase: fabZ.
* (2E)-Octadecenoyl-[acp] <=> Octadecanoyl-[acyl-carrier protein]. (2E)-Octadecenoyl-[acp] + NADH + H+ <=> Octadecanoyl-[acyl-carrier protein] + NAD+ (R07765, EC 1.3.1.9). Catalysed by enoyl-[acyl-carrier protein] reductase I: fabI.
* Long-chain fatty acid => Long-chain acyl-CoA. ATP + Long-chain fatty acid + CoA <=> AMP + Diphosphate + Long-chain acyl-CoA (R00390, EC 6.2.1.3). Catalysed by long-chain-fatty-acid---CoA ligase: BP1099, BP0532, fadD.

## Other genes on the map
* acpP (BP2440): acyl carrier protein [K02078]

This pathway is Fatty acid biosynthesis - Bordetella pertussis Tohama I.
KEGG pathway bpe00061
Class: Metabolism > Lipid metabolism

## Modules complete in this genome
* beta-Oxidation, acyl-CoA synthesis (M00086)
* Fatty acid biosynthesis, initiation (M00082)
* Fatty acid biosynthesis, elongation (M00083)
